R_intestinalis_L182 (cumbof/muODE): (S)-lactate fermentation to propanoate, acetate and hydrogen
Organism: an organism or community that the file does not name
8 reactions and 8 genes.

1. ATP:acetate phosphotransferase (rxn00225_c0), EC 2.7.2.1
   ATP + Acetate ⇌ ADP + Acetylphosphate  (cytosol)
   Genes: LR027880_1_3042
   KEGG R00315; MetaNetX MNXR95269

2. acetyl-CoA:phosphate acetyltransferase (rxn00173_c0), EC 2.3.1.8
   Phosphate + Acetyl-CoA ⇌ CoA + Acetylphosphate  (cytosol)
   Genes: LR027880_1_141
   KEGG R00230; MetaNetX MNXR103319

3. (S)-Lactate:NAD+ oxidoreductase (rxn00499_c0), EC 1.1.1.27
   NAD + L-Lactate ⇌ H+ + Pyruvate + NADH  (cytosol)
   Genes: LR027880_1_1686 or LR027880_1_319
   KEGG R00703; MetaNetX MNXR101040

4. Acetyl-CoA:formate C-acetyltransferase (rxn00157_c0), EC 2.3.1.54
   Pyruvate + CoA → Acetyl-CoA + Formate  (cytosol)
   Genes: LR027880_1_3313
   KEGG R00212; MetaNetX MNXR102514

5. ATP:propanoate phosphotransferase (rxn00985_c0), EC 2.7.2.15, 2.7.2.1
   ATP + Propionate ⇌ ADP + Propionyl phosphate  (cytosol)
   Genes: LR027880_1_3042
   KEGG R01353; MetaNetX MNXR106946

6. 3-Mercaptolactate:NAD+ oxidoreductase (rxn02228_c0), EC 1.1.1.27
   NAD + 3-Mercaptolactate ⇌ H+ + NADH + Mercaptopyruvate  (cytosol)
   Genes: LR027880_1_1686 or LR027880_1_319
   KEGG R03104; MetaNetX MNXR107949

7. propanoyl-CoA:formate C-propanoyltransferase (rxn04794_c0), EC 2.3.1.-, 2.3.1.54
   CoA + 2-Oxobutyrate → Formate + Propionyl-CoA  (cytosol)
   Genes: LR027880_1_3313
   KEGG R06987; MetaNetX MNXR102135

8. methylmalonyl-CoA carboxy-lyase (rxn15539_c0), EC 4.1.1.9
   H+ + L-methylmalonyl-CoA → CO2 + Propionyl-CoA  (cytosol)
   Genes: (LR027880_1_2070 and LR027880_1_2073) or LR027880_1_313

Genes: LR027880_1_3313, LR027880_1_141, LR027880_1_3042, LR027880_1_1686, LR027880_1_319, LR027880_1_2070, LR027880_1_2073, LR027880_1_313